Reactions with no subsystem in Streptococcus suis
Subsystem of 1307.4627 (emmamglass/Bacterial_Pathogens_GENRE_Database), a genome-scale metabolic model of Streptococcus suis. It holds 131 reactions and 149 genes.
Gene identifiers with a prefix, such as ssk:SSUD12_0585, appear to be sequence matches in KEGG and can belong to other species.

1. Udp-Glucose:1,2-Diacyl-3-O-(Alpha-D-Glucopyranosyl)-Sn-Glycerol (1->2) Glucosyltransferase, EC 2.4.1.208
   1,2-Diacyl-3-O-(alpha-D-glucopyranosyl)-sn-glycerol + UDP-glucose <-> Glcalpha1->2Glcalpha1->3acyl2Gro + UDP  (cytosol)
   Genes: ssk:SSUD12_0585

2. CTP,CTP,ATP:tRNA cytidylyl,cytidylyl,adenylyltransferase, EC 2.7.7.72
   tRNA precursor + 2 CTP + ATP <-> tRNA with a 3' CCA end + 3 PPi  (cytosol)
   Genes: cni:Calni_0967 or ssb:SSUBM407_1063

3. ATP:tRNA adenylyltransferase, EC 2.7.7.72
   tRNA with a 3' CC + ATP <-> PPi + H+ + tRNA with a 3' CCA end  (cytosol)
   Genes: cni:Calni_0967 or ssb:SSUBM407_1063

4. CTP:tRNA cytidylyltransferase, EC 2.7.7.72
   CTP + tRNA precursor <-> tRNA with a 3' cytidine + PPi  (cytosol)
   Genes: cni:Calni_0967 or ssb:SSUBM407_1063

5. CTP:tRNA cytidylyltransferase, EC 2.7.7.72
   CTP + tRNA with a 3' cytidine <-> tRNA with a 3' CC + PPi + H+  (cytosol)
   Genes: cni:Calni_0967 or ssb:SSUBM407_1063

6. ATP:adenylylsulfate 3'-phosphotransferase, EC 2.7.1.25
   Adenylylselenate + ATP <-> 3'-Phosphoadenylylselenate + ADP + H+  (cytosol)
   Genes: brk:CWS35_01960 or gur:Gura_3828 or bvl:BF3285c1_0489 or ksc:CD178_02331 or bsym:CIT39_26695 or cfm:BJL90_12025 or bob:GN304_01215

7. (S)-2-Acetolactate pyruvate-lyase (carboxylating), EC 2.2.1.6
   2-Hydroxyethyl-ThPP + Pyruvate <-> TPP + (2S)-2-hydroxy-2-methyl-3-oxobutanoate  (cytosol)
   Genes: srp:SSUST1_1773 or srp:SSUST1_1774

8. (S)-2-Aceto-2-hydroxybutanoate pyruvate-lyase (carboxylating), EC 2.2.1.6
   2-Oxobutyrate + 2-Hydroxyethyl-ThPP <-> 2-Aceto-2-hydroxybutanoate + TPP  (cytosol)
   Genes: srp:SSUST1_1773 or srp:SSUST1_1774

9. 2-Acetolactate pyruvate-lyase (carboxylating), EC 2.2.1.6
   Pyruvate + 2-Hydroxyethyl-ThPP <-> TPP + ALCTT  (cytosol)
   Genes: srp:SSUST1_1773 or srp:SSUST1_1774

10. N-Acetylmuramoyl-Ala amidohydrolase, EC 3.5.1.28
   N-Acetylmuramoyl-Ala + H2O <-> N-Acetyl-D-muramoate + L-Alanine  (cytosol)
   Genes: jeh:EJN90_06415 or aoe:Clos_2439 or srq:SR187_6300 or aun:AWM73_00700 or stn:STND_1949 or thl:TEH_17920 or bhan:CGC63_04110 or pmq:PM3016_5419 or ssw:SSGZ1_1146

11. Protein biosynthesis
   0.5 L-Alanine + 0.25 L-Arginine + 0.5 L-Asparagine + 0.5 L-Aspartate + 0.05 L-Cysteine + 0.25 L-Glutamine + 0.5 L-Glutamate + 0.5 Glycine + 0.05 L-Histidine + 0.5 L-Isoleucine + 0.5 L-Leucine + 0.5 L-Lysine + 0.25 L-Methionine + 0.5 L-Phenylalanine + 0.25 L-Proline + 0.5 L-Serine + 0.5 L-Threonine + 0.05 L-Tryptophan + 0.25 L-Tyrosine + 0.5 L-Valine + H2O + 20 ATP -> Protein biosynthesis + 20 ADP + 20 Phosphate  (cytosol)

12. Biomass Reaction
   0.4 Protein biosynthesis + 0.15 RNA transcription + 0.05 DNA replication + 0.05 Lipid + 0.2 Cell Wall polymer + 0.2 Cofactor Pool + 20 H2O + 20 ATP -> Biomass + 20 ADP + 20 Phosphate  (cytosol)

13. Protein synthesis (B. subtilis)
   0.4928 L-Glutamate + 0.7723 Glycine + 0.5051 L-Alanine + 0.6114 L-Lysine + 0.2801 L-Aspartate + 0.3653 L-Arginine + 0.4928 L-Glutamine + 0.4091 L-Serine + 0.2145 L-Methionine + 0.1028 L-Tryptophan + 0.3329 L-Phenylalanine + 0.2097 L-Tyrosine + 0.1073 L-Cysteine + 0.6555 L-Leucine + 0.1546 L-Histidine + 0.3041 L-Proline + 0.2801 L-Asparagine + 0.5807 L-Valine + 0.3526 L-Threonine + 0.5107 L-Isoleucine <-> Protein  (cytosol)

14. rxn05787
   Protein <-> L-Glutamyl-tRNA-Glu  (cytosol)

15. Glutamyl-tRNA synthetase, mitochondrial
   ATP + L-Glutamate <-> PPi + AMP + L-Glutamyl-tRNA-Glu  (cytosol)

16. L Glutamate Trna Glu Ligase Amp Forming
   33 ATP + 26 L-Glutamate + 12 tRNA-Glu <-> 22 PPi + 43 AMP + 39 H+ + 6 L-Glutamyl-tRNA-Glu  (cytosol)

17. alpha-1,4-glucan-protein synthase (UDP-forming), EC 2.4.1.112
   UDP-GLUCOSE + Protein <-> Cpd-8540 + UDP  (cytosol)

18. alpha-1,4-glucan-protein synthase (UDP-forming), EC 2.4.1.112
   General-Protein-Substrates + UDP-GLUCOSE <-> UDP + Cpd-8540  (cytosol)

19. Pled, EC 2.7.7.65
   2 GTP <-> cdiGMP + 2 PPi + 2 H+  (cytosol)
   Genes: micg:GJV80_17860 or tjr:TherJR_1765 or awa:AA650_14330 or dal:Dalk_2974 or wsu:WS0344 or gba:J421_2715 or asoc:CB4_03438

20. O3-Acetyl-L-serine acetate-lyase (adding hydrogen sulfide), EC 2.5.1.47, 2.5.1.49
   H2S2O3 + O-Acetyl-L-serine + trdrd <-> Sulfite + trdox + Acetate + H+ + L-Cysteine  (cytosol)
   Genes: sst:SSUST3_0430 or sst:SSUST3_1064 or mbry:B1812_01580 or ssb:SSUBM407_0892

21. Hydrogen Sulfide Nadp Oxidoreductase
   3 H2O + NADP + H2S <-> NADPH + 5 H+ + Sulfite  (cytosol)
   Genes: psee:FRP1_04770 or rpc:RPC_0660

22. O-Succinylhomoserine (Thiol)-Lyase, EC 2.5.1.48
   L-Cysteine + O-Succinyl-L-homoserine -> Cystathionine + Succinate + H+  (cytosol)
   Genes: srp:SSUST1_1435

23. O4 Succinyl L Homoserine Hydrogen Sulfide S 3 Amino 3 Carboxypropyl Transferase; O Succinyl L Homoserine Succinate Lyase Adding Hydrogen Sulfide
   Thioether + O-Succinyl-L-homoserine <-> Succinate + Homocysteine  (cytosol)
   Genes: srp:SSUST1_1435

24. Purine-Nucleoside:Phosphate Ribosyltransferase, EC 2.4.2.1
   Purine + Ribose 1-phosphate -> Nebularine + Phosphate  (cytosol)
   Genes: ssb:SSUBM407_1344 or ssa:SSA_2046 or sst:SSUST3_1309

25. 3'(2'),5'-BISPHOSPHATE-NUCLEOTIDASE-RXN, EC 3.1.3.7
   Adenosine 3-5-bisphosphate + H2O -> Phosphate + AMP  (cytosol)
   Genes: ssut:TL13_1341 or roc:HF520_08895 or dal:Dalk_2742 or kst:KSMBR1_2007

26. 6-Phospho-Beta-D-Glucosyl-(1->4)-D-Glucose 6-Phosphoglucohydrolase, EC 3.2.1.86
   cellobiose 6-phoshate + H2O <-> beta-D-Glucose + beta-D-Glucose 6-phosphate  (cytosol)
   Genes: vga:BSQ33_21370 or ssq:SSUD9_1855 or ssq:SSUD9_1853 or sst:SSUST3_1349 or sst:SSUST3_1672 or erm:EYR00_14425 or sst:SSUST3_1669 or sst:SSUST3_1921 or sst:SSUST3_1920 or ssk:SSUD12_0175

27. L-serine:tRNASec ligase (AMP-forming), EC 6.1.1.11
   tRNA(Sec) + ATP + L-Serine <-> L-Seryl-tRNA(Sec) + 2 ADP + PPi + AMP  (cytosol)
   Genes: ssi:SSU1587

28. Melibiose Galactohydrolase (Glc-A)
   H2O + Melibiose <-> Galactose + ALPHA-D-GLUCOSE  (cytosol)
   Genes: ssui:T15_0159 or tpi:TREPR_1966 or ssb:SSUBM407_1450

29. B-Galactosidase, EC 3.2.1.108, 3.2.1.23
   D-Glucose + Galactose -> LACT + H2O  (cytosol)
   Genes: pbk:Back11_57910 or snu:SPNA45_00990

30. Isomaltase, EC 3.2.1.10
   Dextrin + 2 H2O <-> 2 ALPHA-D-GLUCOSE  (cytosol)
   Genes: cbe:Cbei_0735

31. R06199, EC 3.2.1.10, 3.2.1.3
   H2O + Dextrin <-> ALPHA-D-GLUCOSE  (cytosol)
   Genes: cbe:Cbei_0735

32. tRNA-guanine:queuine tRNA-ribosyltransferase, EC 2.4.2.29
   Base Q + tRNA guanine <-> tRNA queuine + Guanine  (cytosol)
   Genes: sst:SSUST3_0608 or psf:PSE_3210

33. Os03g0599800 protein, EC 5.4.99.30
   UDP-L-arabinofuranose <-> UDP-L-arabinose  (cytosol)
   Genes: ssk:SSUD12_1273

34. (Deoxyribonucleotide)n:5'-phospho-(deoxyribonucleotide)m ligase (AMP-forming, NMN-forming), EC 6.5.1.2
   DNA 5'-phosphate + NAD <-> DNA + AMP + Nicotinamide ribonucleotide  (cytosol)
   Genes: ssui:T15_0775 or rum:CK1_05510

35. (Deoxyribonucleotide)n:5'-phospho-(deoxyribonucleotide)m ligase (AMP-forming), EC 6.5.1.1
   DNA 5'-phosphate + ATP <-> PPi + AMP + DNA  (cytosol)
   Genes: mgos:DIU38_006105

36. rxn03282, EC 1.1.1.1
   5beta-Cholestane-3alpha,7alpha,26-triol + NAD <-> 3alpha,7alpha-Dihydroxy-5beta-cholestan-26-al + NADH + H+  (cytosol)
   Genes: ssi:SSU1217 or lpl:lp_0082

37. Fructokinase, EC 2.7.1.1, 2.7.1.4
   ATP + D-Fructose <-> ADP + H+ + D-fructose-6-phosphate  (cytosol)
   Genes: sst:SSUST3_1652

38. Dolichyl-Diphosphooligosaccharide:Protein-L-Asparagine Oligopolysaccharidotransferase, EC 2.4.1.119, 2.4.99.18
   Protein asparagine + Oligosaccharide-PP-Dol <-> Glycoprotein with the oligosaccharide chain attached by N-glycosyl linkage to protein L-asparagine + Dolichyl diphosphate  (cytosol)
   Genes: nfn:NFRAN_1376 or nga:Ngar_c06000

39. 4-Carboxy-4-hydroxy-2-oxoadipate hydro-lyase, EC 4.2.1.80
   4-Carboxy-4-hydroxy-2-oxoadipate <-> 4-Carboxy-2-oxo-3-hexenedioate + H2O  (cytosol)
   Genes: ebw:BWG_0239

40. Starch Synthase, EC 2.4.1.21
   ADPglucose <-> ADP + Amylose  (cytosol)
   Genes: ddc:Dd586_0521 or sst:SSUST3_1049

41. 1,4-alpha-glucan branching enzyme / starch branching enzyme class II (SBE2-1), EC 2.4.1.18
   2 Amylose <-> Starch  (cytosol)
   Genes: sst:SSUST3_1050 or bcir:C2I06_09765

42. ADP Glucose Pyrophosphorylase, EC 2.7.7.27
   50 ATP + 50 Glucose-1-phosphate <-> 50 ADP + 50 PPi + Starch  (cytosol)

43. Cyanoglycoside glucohydrolase, EC 3.2.1.21
   Cyanoglycoside + H2O <-> Cyanohydrin + D-Glucose  (cytosol)
   Genes: blg:BIL_19840 or noa:BKM31_32915 or ssui:T15_2202 or ssb:SSUBM407_1992 or ssu:SSU05_2145 or mfol:DXT68_14260

44. UDP-glucose:ditrans,octacis-undecaprenyl-phosphate glucose phosphotransferase, EC 2.7.8.31
   (2Z,6Z,10Z,14Z,18Z,22Z,26Z,30Z,34E,38E)-3,7,11,15,19,23,27,31,35,39,43-undecamethyltetratetraconta-2,6,10,14,18,22,26,30,34,38,42-undecaen-1-yl phosphate + UDP-glucose <-> alpha-D-Glucopyranosyl-diphospho-ditrans,octacis-undecaprenol + UMP  (cytosol)
   Genes: pbor:BSF38_00473

45. Minor Teichoic Acid Synthesis (N=30)
   30 H2O + 30 UDP-glucose + 30 UDP-N-acetyl-D-galactosamine <-> tcam + 30 UDP + 60 H+ + 30 UMP  (cytosol)

46. TECA4S
   H2O + 30 UDP-glucose + 30 UDP-N-acetyl-D-galactosamine <-> 30 UDP + 30 H+ + 30 UMP + tcam  (cytosol)

47. Reduced-Riboflavin:Nad+ Oxidoreductase, EC 1.5.1.30, 1.5.1.41
   NADH + 2 H+ + Riboflavin <-> Reduced riboflavin + NAD  (cytosol)
   Genes: lje:BUE77_07795

48. Fadh2:Nad+ Oxidoreductase, EC 1.5.1.37
   NADH + FAD + H+ <-> FADH2 + NAD  (cytosol)
   Genes: lje:BUE77_07795

49. Monocarboxylic acid amide amidohydrolase, EC 3.5.1.4
   Monocarboxylic acid amide + H2O <-> Carboxylic acid + NH3  (cytosol)
   Genes: lagg:B0E33_10030 or vei:Veis_0353 or ssut:TL13_0337

50. Aconitate Hydratase, Glyoxysome, EC 4.2.1.3
   Citrate <-> Isocitrate  (cytosol)
   Genes: ssui:T15_0753

51. NADH:(quinone-acceptor) oxidoreductase, EC 1.6.5.2
   Vitamin K + NADH + H+ <-> Reduced Vitamin K + NAD  (cytosol)
   Genes: pbv:AR543_02045 or ssk:SSUD12_1578

52. acyl-ACP:sn-glycerol-3-phosphate 1-O-acyltransferase, EC 2.3.1.15
   Glycerol-3-phosphate + Acyl-[acyl-carrier protein] <-> 1-Acyl-sn-glycerol 3-phosphate + ACP  (cytosol)
   Genes: sst:SSUST3_0027 or ssu:SSU05_0756

53. acyl-ACP:1-acyl-sn-glycerol-3-phosphate 2-O-acyltransferase, EC 2.3.1.51
   Acyl-[acyl-carrier protein] + 1-Acyl-sn-glycerol 3-phosphate <-> ACP + 1,2-diacyl-sn-glycerol 3-phosphate  (cytosol)
   Genes: srp:SSUST1_1158

54. glycoprotein-phosphatidylinositol phosphatidohydrolase, EC 3.1.4.50
   H2O <-> 1,2-diacyl-sn-glycerol 3-phosphate  (cytosol)

55. Phosphatidic acid synthase (Ecoli)
   0.72 Palmitoyl-ACP + Glycerol-3-phosphate + 0.04 Myristoyl-ACP + Octadecenoyl-ACP + 0.14 Hexadecenoyl-ACP + 0.1 Tetradecenoyl-ACP <-> 1,2-diacyl-sn-glycerol 3-phosphate + 2 ACP  (cytosol)

56. fatty-acyl-ACP synthase (n-C14:1ACP), mitochondrial
   3 NADPH + O2 + 2 H+ + Dodecanoyl-ACP + Malonyl-acyl-carrierprotein- <-> Tetradecenoyl-ACP + 3 H2O + 3 NADP + CO2 + ACP  (cytosol)

57. rxn11310
   15 NADPH + 15 H+ + 8 Malonyl-acyl-carrierprotein- + Acyl-[acyl-carrier protein] <-> Octadecenoyl-ACP + 8 H2O + 15 NADP + 8 CO2 + 8 ACP  (cytosol)

58. glycerol-3-phosphate acyltransferase (C14:0), EC 2.3.1.15
   Glycerol-3-phosphate + Myristoyl-ACP <-> 1-tetradecanoyl-sn-glycerol 3-phosphate + ACP  (cytosol)

59. 1-tetradecanoyl-sn-glycerol 3-phosphate O-acyltransferase (n-C14:0), EC 2.3.1.51
   1-tetradecanoyl-sn-glycerol 3-phosphate + H+ + Myristoyl-ACP <-> 1,2-ditetradecanoyl-sn-glycerol 3-phosphate + ACP  (cytosol)

60. rxn45209_c
   ocdca + ATP + ACP <-> PPi + AMP  (cytosol)

61. Butyryl [Acyl Carrier Protein] Malonyl [Acyl Carrier Protein] C Acyltransferase Decarboxylating
   18 H+ + 15 Butyryl-ACP + 4 Malonyl-acyl-carrierprotein- <-> 4 CO2 + 4 3-Oxohexanoyl-[acp] + 15 ACP  (cytosol)

62. rxn47701_c
   ATP + L-Glutamate + ACP <-> PPi + AMP  (cytosol)

63. diacylglycerol kinase (n-C14:0), EC 2.7.1.107
   1,2-Diacyl-sn-glycerol ditetradecanoyl + ATP <-> ADP + 1,2-ditetradecanoyl-sn-glycerol 3-phosphate  (cytosol)

64. CDP-Diacylglycerol pyrophostatase (n-C14:0), EC 3.6.1.26
   CDP-1,2-ditetradecanoylglycerol + H2O <-> CMP + H+ + 1,2-ditetradecanoyl-sn-glycerol 3-phosphate  (cytosol)

65. 2-dehydro-L-idonate:NADP+ 5-oxidoreductase, EC 1.1.1.274
   2-Dehydro-D-galactonate + NADP <-> 2,5-diketo-D-gluconate + NADPH + H+  (cytosol)
   Genes: shy:SHJG_0670

66. glutathione-disulfide reductase, EC 1.8.1.7
   NADH + H+ + Oxidized glutathione <-> NAD + 2 GSH  (cytosol)
   Genes: ssq:SSUD9_0535 or llm:llmg_2331

67. 2-(S-Glutathionyl)acetyl chloride:glutathione R-transferase, EC 2.5.1.18
   GSH + 2-(S-Glutathionyl)acetyl chloride <-> 2-(S-Glutathionyl)acetyl glutathione  (cytosol)

68. ATP:N-acetyl-D-glucosamine 1-phosphotransferase, EC 2.7.1.162
   ATP + N-Acetyl-beta-D-glucosamine <-> 2-acetamido-2-deoxy-1-O-phosphonato-alpha-D-glucopyranose + ADP + H+  (cytosol)
   Genes: mbas:ALGA_0544

69. Atp R Mevalonate 5 Phosphotransferase
   9 ATP + 2 Mevalonic acid -> 9 5-phosphomevalonate + 9 ADP + 11 H+  (cytosol)
   Genes: ssb:SSUBM407_0260

70. Acylphosphatase, EC 3.6.1.7
   H2O + 1,3-Bisphospho-D-glycerate -> Phosphate + H+ + 3-Phosphoglycerate  (cytosol)
   Genes: srp:SSUST1_1602

71. Udp-N-Acetyl-D-Galactosamine:D-Glucuronyl-N-Acetyl-1,3-Beta-D-Galactosaminylproteoglycan Beta-1,4-N-Acetylgalactosaminyltransferase, EC 2.4.1.175
   D-Glucuronyl-N-acetyl-1,3-beta-D-galactosaminylproteoglycan + UDP-N-acetyl-D-galactosamine <-> N-Acetyl-beta-D-galactosaminyl-1,4-beta-D-glucuronyl-N-acetyl-1,3- beta-D-galactosaminylproteoglycan + UDP  (cytosol)
   Genes: ifl:C1H71_08995

72. L-lysine:[tRNA(Ile2)]-cytidine34 ligase (AMP-forming), EC 6.3.4.19
   [tRNA(Ile2)]-cytidine34 + ATP + L-Lysine <-> [tRNA(Ile2)]-lysidine34 + H2O + PPi + AMP  (cytosol)
   Genes: ssui:T15_0013

73. Glucose 6-Phosphate Dehydrogenase (G6P-A), EC 1.1.1.49
   NADP + 6-O-phosphonato-alpha-D-glucopyranose <-> NADPH + H+ + 6-phospho-D-glucono-1-5-lactone  (cytosol)
   Genes: ssui:T15_0771

74. Atp:L-Selenomethione S-Adenosyltransferase, EC 2.5.1.6
   H2O + ATP + Selenomethionine <-> Se-Adenosylselenomethionine + Phosphate + PPi + H+  (cytosol)
   Genes: ssk:SSUD12_1579

75. Methanol Hydrogen Peroxide Oxidoreductase, EC 1.11.1.21, 1.11.1.6, 1.11.1.7
   H2O2 + Methanol -> Formaldehyde + 2 H2O  (cytosol)
   Genes: rsa:RSal33209_0845

76. R05511_c, EC 3.1.1.45
   cis-2-Chlorodienelactone + H2O -> 2-Chloromaleylacetate + ADP  (cytosol)
   Genes: llu:AKJ09_01258

77. Cellulose Synthase (Udp-Forming), EC 2.4.1.12
   UDP-glucose <-> UDP + Cellulose  (cytosol)
   Genes: bgy:BGLY_4536

78. R06200, EC 3.2.1.4, 3.2.1.91
   2 Cellulose + H2O <-> CELB  (cytosol)
   Genes: kpf:IX53_00200 or thq:T2812B_08800

79. Acetaldehyde oxime hydro-lyase, EC 4.99.1.5
   Aldoxime <-> R-CN + H2O  (cytosol)
   Genes: noh:G5V57_16060

80. [enzyme]-S-sulfanylcysteine:tRNA-uridine sulfurtransferase(ATP-hydrolysing), EC 2.8.1.4
   tRNA uridine + C15812 + ATP <-> C15811 + tRNA containing s2U + PPi + AMP  (cytosol)
   Genes: ssk:SSUD12_2125

81. tRNA uridine 5-carboxymethylaminomethyl modification
   5-Formyltetrahydrofolate + AH2 + tRNA containing s2U + Glycine <-> A + tRNA containing cnm5s2U + H2O + Tetrahydrofolate  (cytosol)
   Genes: peg:E5R92_04555 or tav:G4V39_07830 or ssut:TL13_1270 or tvr:TVD_13520 or lsl:LSL_0123 or emi:Emin_1259 or ssk:SSUD12_2119 or dvn:HQ394_10075 or chh:A0O34_15885

82. Nadph:Acceptor Oxidoreductase, EC 1.6.99.1
   NADPH + H+ + A <-> NADP + AH2  (cytosol)
   Genes: fma:FMG_1365

83. 4-(phosphonooxy)threonine:NAD oxidoreductase, EC 1.1.1.262
   NAD + 4-(Phosphonooxy)-threonine -> NADH + CO2 + 3-Amino-2-oxopropyl phosphate  (cytosol)
   Genes: rhj:HZY79_12550

84. Udp Glucose Nad 6 Oxidoreductase
   H2O + NAD + UDP-glucose -> NADH + 4 H+ + UDPglucuronate  (cytosol)
   Genes: ssq:SSUD9_0753

85. Alpha-D-Glucuronate:N-Acetyl-Beta-D-Galactosaminyl-(1->4)-Beta-D-Glucuronosyl-Proteoglycan 3-Beta-Glucuronosyltransferase, EC 2.4.1.226
   N-Acetyl-beta-D-galactosaminyl-(1->4)-beta-D- glucuronosylproteoglycan + UDPglucuronate <-> beta-D-Glucuronosyl-(1->3)-N-acetyl-beta-D-galactosaminyl-(1->4)- beta-D-glucuronosylproteoglycan + UDP  (cytosol)
   Genes: ifl:C1H71_08995

86. Dihydrolipoamide Dehydrogenase, EC 1.8.1.4
   Dihydrolipoamide + NAD <-> NADH + H+ + Lipoamide  (cytosol)
   Genes: ssq:SSUD9_1863

87. PYRUVATEDECARB-RXN, EC 1.2.4.1
   Lipoamide + Pyruvate + H+ -> S-Acetyldihydrolipoamide + CO2  (cytosol)
   Genes: ssq:SSUD9_1866 or ssq:SSUD9_1865

88. 3-Methyl-2-Oxobutanoate:Lipoamide Oxidoreductase(Decarboxylating And Acceptor-2-Methylpropanoylating), EC 1.2.4.4
   H+ + 3-Methyl-2-oxobutanoate + Lipoamide -> S-(2-Methylpropionyl)-dihydrolipoamide + CO2  (cytosol)
   Genes: vbs:EGM51_15505

89. 2-oxoisovalerate dehydrogenase, putative / 3-methyl-2-oxobutanoate dehydrogenase, putative / branched-chain alpha-keto acid dehydrogenase E1 alpha subunit, putative, EC 1.2.4.4
   2-Oxo-3-methylvalerate + H+ + Lipoamide <-> S-(2-Methylbutanoyl)-dihydrolipoamide + CO2  (cytosol)
   Genes: vbs:EGM51_15505

90. 4-Methyl-2-Oxopentanoate:[Dihydrolipoyllysine-Residue (2-Methylpropanoyl)Transferase] Lipoyllysine 2-Oxidoreductase (Decarboxylating, Acceptor-2-Methylpropanoylating), EC 1.2.4.4
   4MOP + Lipoamide <-> S-(3-Methylbutanoyl)-dihydrolipoamide-E + CO2  (cytosol)
   Genes: vbs:EGM51_15505

91. R05617_c
   14 Farnesylfarnesylgeraniol + 37 1-4-Dihydroxy-2-naphthoate <-> 27 CO2 + 14 PPi + 135 H+ + 47 2dmmq7  (cytosol)
   Genes: ssui:T15_1814

92. dTDPglucose 4-epimerase, EC 5.1.3.2
   dTDPglucose <-> dTDP-galactose  (cytosol)
   Genes: ssui:T15_1453

93. Phosphatidylglycerol synthase (n-C14:0), EC 2.7.8.5
   CDP-1,2-ditetradecanoylglycerol + Glycerol-3-phosphate <-> Phosphatidylglycerophosphate ditetradecanoyl + CMP  (cytosol)

94. Lipid composition
   0.005 Phosphatidylglycerol dioctadecanoyl + 0.005 Diglucosyl-1,2 dipalmitoylglycerol + 0.005 Monoglucosyl-1,2 dipalmitoylglycerol + 0.005 Phosphatidylglycerophosphate ditetradecanoyl + 0.005 Phosphatidylglycerophosphate dihexadecanoyl + 0.005 Diglucosyl-1,2 dimyristoylglycerol + 0.005 Monoglucosyl-1,2 dimyristoylglycerol -> Lipid  (cytosol)

95. (3R)-3-Hydroxypalmitoyl-[acyl-carrier-protein] hydro-lyase
   2 H+ + R-3-hydroxypalmitoyl-acyl-carrierprotein- <-> Hexadecenoyl-ACP + H2O  (cytosol)

96. Aminotransferase
   L-Tryptophan + 4-methylthio 2-oxobutyrate -> L-Methionine + p-hydroxyphenylpyruvate  (cytosol)

97. Teichoic acid biosynthesis
   N-Acetyl-beta-D-mannosaminyl-1,4-N-acetyl-D- glucosaminyldiphosphoundecaprenol + CDPglycerol -> Teichoic acid + CMP  (cytosol)

98. Gram positive cell wall biosynthesis
   0.05 Teichoic acid + 1.5 generic peptidoglycan (mass) -> Cell Wall polymer  (cytosol)

99. RXN0-3261, EC 3.4.11.-
   General-Protein-Substrates <-> Peptides + L-Arginine  (cytosol)

100. rxn40643_c, EC 1.14.14.47
   3 Reduced-flavodoxins + 4 O2 + 2 L-Arginine + 4 H+ <-> 3 Oxidized-flavodoxins + 4 H2O + 2 Citrulline + 2 NO  (cytosol)

101. Flavastacin, EC 3.4.24.-, 3.4.24.76
   H2O + General-Protein-Substrates <-> 2 Peptides  (cytosol)

102. Peptidoglycan synthesis
   Undecaprenyl-diphospho-N-acetylmuramoyl-(N-acetylglucosamine)-L-alanyl-gamma-D-glutamyl-L-lysyl-D-alanyl-D-alanine + Undecaprenyl-diphospho-N-acetylmuramoyl--N-acetylglucosamine-L-ala-D-glu-meso-2-6-diaminopimeloyl-D-ala-D-ala + 4 ATP + H2O -> generic peptidoglycan (mass) + Bactoprenyl diphosphate + 0.5 D-Alanine + 4 ADP + 4 Phosphate  (cytosol)

103. Udp-N-Acetylmuramoyl-L-Alanyl-Gamma-D-Glutamyl-L-Lysyl-D-Alanyl-D-Alanine Carboxypeptidase, EC 3.4.17.8
   H2O + UDP-N-acetylmuramoyl-L-alanyl-D-glutamyl-L-lysyl-D-alanyl-D-alanine <-> UDP-N-acetylmuramoyl-L-alanyl-D-glutamyl-L-lysyl-D-alanine + D-Alanine  (cytosol)

104. UDP-N-acetylmuramoyl-L-alanyl-gamma-D-glutamyl-L-lysyl-D-alanyl-D-alanine carboxypeptidase
   H2O + UDPMurAc(oyl-L-Ala-D-gamma-Glu-L-Lys-D-Ala-D-Ala) <-> D-Alanine + UDP-N-acetylmuramoyl-L-alanyl-D-glutamyl-L-lysyl-D-alanine  (cytosol)

105. UDP-N-acetylmuramate:L-alanyl-gamma-D-glutamyl-meso-diaminopimelate ligase
   L-alanine-D-glutamate-meso-2,6-diaminoheptanedioate + ATP + UDP-MurNAc <-> ADP + Phosphate + H+ + UDP-N-acetylmuramoyl-L-alanyl-D-gamma-glutamyl-meso-2-6-diaminopimelate  (cytosol)

106. L-alanyl-gamma-D-glutamyl-meso-diaminopimelate hydrolase
   H2O + L-alanine-D-glutamate-meso-2,6-diaminoheptanedioate <-> L-alanine-D-glutamate + meso-2,6-Diaminopimelate  (cytosol)

107. Biotin synthase
   Dethiobiotin + H2O + ATP + 2 NAD + H2S -> 2 NADH + PPi + AMP + 3 H+ + BIOT  (cytosol)

108. Cofactor Pool
   0.005 Mg + 0.005 Na+ + 0.005 Ca2+ + 0.005 Fe2+ + 0.005 K+ + 0.005 BIOT + 0.005 PAN + 0.005 Pyridoxol + 0.005 Folate + 0.005 Nicotinamide + 0.005 ABEE + 0.005 Riboflavin + 0.005 Thiamin + 0.005 Co2+ + 0.005 Mn2+ + 0.005 Cl- + 0.005 Acetyl-CoA + 0.0005 CoA + 0.0005 FAD + 0.005 NAD + 0.005 NADH + 0.005 NADP + 0.005 NADPH + 0.005 ATP + 0.005 ADP + 0.5 Phosphate + 0.005 PPi + 0.005 GTP + 0.005 GDP -> Cofactor Pool  (cytosol)

109. RNA transcription
   0.5 CTP + 0.5 UTP + 2 ATP + 0.5 GTP + H2O -> RNA transcription + 2 ADP + 2 Phosphate + PPi  (cytosol)

110. myristoyl-UDP-glucosyltransferase (monoglucosyl)
   UDP-glucose + 1,2-Diacyl-sn-glycerol ditetradecanoyl <-> UDP + Monoglucosyl-1,2 dimyristoylglycerol  (cytosol)

111. myristoyl-UDP-glucosyltransferase (diglucosyl)
   Monoglucosyl-1,2 dimyristoylglycerol + UDP-glucose <-> Diglucosyl-1,2 dimyristoylglycerol + UDP  (cytosol)

112. DNA replication
   dATP + 0.5 dCTP + TTP + 0.5 dGTP + 4 ATP + H2O -> DNA replication + 4 ADP + 4 Phosphate + PPi  (cytosol)

113. Phosphatidylglycerol synthase (n-C16:0), EC 2.7.8.5
   CDP-1,2-dihexadecanoylglycerol + Glycerol-3-phosphate <-> Phosphatidylglycerophosphate dihexadecanoyl + CMP  (cytosol)

114. Phospholipase A2 (phosphatidylglycerol, n-C18:0) (periplasm), EC 3.1.1.4
   H2O + Phosphatidylglycerol dioctadecanoyl <-> H+ + ocdca + 1-Acyl-sn-glycero-3-phosphoglycerol octadecanoyl  (cytosol)

115. Lysophospholipase L1 (2-acylglycerophosphoglycerol, n-C18:0) (periplasm), EC 3.1.1.5
   1-Acyl-sn-glycero-3-phosphoglycerol octadecanoyl + H2O <-> Glycerophosphoglycerol + H+ + ocdca  (cytosol)

116. RXN-10033
   NH3 + H+ + 5-Dehydroquinate -> 4 H2O + ABEE  (cytosol)

117. L-ornithine:2-oxoglutarate aminotransferase, EC 2.6.1.13
   2-Oxoglutarate + Ornithine -> H2O + L-Glutamate + H+ + 1-Pyrroline-5-carboxylate  (cytosol)

118. rxn40941_c, EC 6.3.2.18
   Histamine + ATP + L-Glutamate -> ADP + Phosphate + H+  (cytosol)

119. CDP diacylglycerol inositon 3-phosphatidyltransferase
   L-Inositol + CDP-1,2-dihexadecanoylglycerol <-> CMP + H+ + 1-Phosphatidyl-myo-inositol  (cytosol)

120. phospholipase C
   H2O + 1-Phosphatidyl-myo-inositol <-> 1,2-Diacyl-sn-glycerol dihexadecanoyl + H+ + Inositol 1-phosphate  (cytosol)

121. palmitoyl-UDP-glucosyltransferase (monoglucosyl)
   UDP-glucose + 1,2-Diacyl-sn-glycerol dihexadecanoyl <-> UDP + Monoglucosyl-1,2 dipalmitoylglycerol  (cytosol)

122. palmitoyl-UDP-glucosyltransferase (diglucosyl)
   UDP-glucose + Monoglucosyl-1,2 dipalmitoylglycerol <-> UDP + Diglucosyl-1,2 dipalmitoylglycerol  (cytosol)

123. acyl-CoA:malonyl-CoA C-acyltransferase (decarboxylating, oxoacyl-, EC 2.3.1.161
   Dihydromonacolin L -> 11 NADPH + S-Adenosyl-L-methionine + Acetyl-CoA + 10 H+ + 8 Malonyl-CoA  (cytosol)

124. S-Adenosyl-L-methionine:tRNA (guanine-N1-)-methyltransferase
   tRNA guanine + S-Adenosyl-L-methionine <-> tRNA containing N1-methylguanine + S-Adenosyl-homocysteine + H+  (cytosol)
   Genes: fpr:FP2_26650 or srp:SSUST1_1017 or bcv:Bcav_2537

125. S-adenosyl-L-methionine:rRNA (guanine-N2-)-methyltransferase, EC 2.1.1.171, 2.1.1.172, 2.1.1.173
   rRNA + S-Adenosyl-L-methionine <-> rRNA containing N2-methylguanine + S-Adenosyl-homocysteine  (cytosol)
   Genes: dsf:UWK_00711 or pdq:CL55_00019100 or ssk:SSUD12_1658 or lxy:O159_26620 or mff:MFFC18_28560 or gsn:YC6258_03849 or ssq:SSUD9_1262 or mas:Mahau_0434 or hol:HORIV_24210 or pdx:Psed_4768 or mfe:Mefer_1472

126. precorrin-6Y C5,15-methyltransferase (decarboxylating), EC 2.1.1.132
   Cobalt-precorrin 6B + 2 S-Adenosyl-L-methionine <-> Cobalt-precorrin 8 + CO2 + 2 S-Adenosyl-homocysteine + H+  (cytosol)
   Genes: cace:CACET_c00600 or metz:METMT2_0518 or metb:AW729_06750

127. S-adenosyl-L-methionine:rRNA (guanine-N1-)-methyltransferase, EC 2.1.1.187, 2.1.1.188, 2.1.1.51
   S-Adenosyl-L-methionine + rRNA <-> rRNA containing N1-methylguanine + S-Adenosyl-homocysteine  (cytosol)
   Genes: ssui:T15_1490

128. Acetyl-Coa Carboxylase (Biotin-Dependent), EC 6.4.1.2
   Carboxybiotin-carboxyl-carrier protein + Acetyl-CoA <-> Malonyl-CoA + Holo-[carboxylase]  (cytosol)
   Genes: ssb:SSUBM407_1670 or ssb:SSUBM407_1671

129. biotin carboxylase, EC 6.3.4.14
   ATP + H2CO3 + Holo-[carboxylase] <-> ADP + Phosphate + H+ + Carboxybiotin-carboxyl-carrier protein  (cytosol)
   Genes: sst:SSUST3_1634

130. acetyl-CoA:phosphinothricin N-acetyltransferase, EC 2.3.1.183
   L-2-Amino-4-(hydroxymethylphosphinyl)butanoate + Acetyl-CoA <-> N-Acetylphinothricin + CoA + H+  (cytosol)
   Genes: sxi:SXIM_43020

131. rxn41598_c, EC 1.18.6.2
   40 H2O + 40 ATP + N2 + 12 Reduced-ferredoxins <-> 40 ADP + 40 Phosphate + 2 NH3 + 26 H+ + 3 H2 + 12 Oxidized-ferredoxins  (cytosol)

Genes: ssk:SSUD12_0585, cni:Calni_0967, ssb:SSUBM407_1063, brk:CWS35_01960, gur:Gura_3828, bvl:BF3285c1_0489, ksc:CD178_02331, bsym:CIT39_26695, cfm:BJL90_12025, bob:GN304_01215, srp:SSUST1_1773, srp:SSUST1_1774, peg:E5R92_04555, tav:G4V39_07830, ssut:TL13_1270, tvr:TVD_13520, lsl:LSL_0123, emi:Emin_1259, ssk:SSUD12_2119, dvn:HQ394_10075, chh:A0O34_15885, jeh:EJN90_06415, aoe:Clos_2439, srq:SR187_6300, aun:AWM73_00700, stn:STND_1949, thl:TEH_17920, bhan:CGC63_04110, pmq:PM3016_5419, ssw:SSGZ1_1146, micg:GJV80_17860, tjr:TherJR_1765, awa:AA650_14330, dal:Dalk_2974, wsu:WS0344, gba:J421_2715, asoc:CB4_03438, sst:SSUST3_0430, sst:SSUST3_1064, mbry:B1812_01580, ssb:SSUBM407_0892, ssb:SSUBM407_1344, ssa:SSA_2046, sst:SSUST3_1309, ssut:TL13_1341, roc:HF520_08895, dal:Dalk_2742, kst:KSMBR1_2007, fpr:FP2_26650, srp:SSUST1_1017, bcv:Bcav_2537, kpf:IX53_00200, thq:T2812B_08800, vga:BSQ33_21370, ssq:SSUD9_1855, ssq:SSUD9_1853, sst:SSUST3_1349, sst:SSUST3_1672, erm:EYR00_14425, sst:SSUST3_1669, sst:SSUST3_1921, sst:SSUST3_1920, ssk:SSUD12_0175, ssi:SSU1587, ssq:SSUD9_1866, ssq:SSUD9_1865, ssui:T15_0159, tpi:TREPR_1966, ssb:SSUBM407_1450, dsf:UWK_00711, pdq:CL55_00019100, ssk:SSUD12_1658, lxy:O159_26620, mff:MFFC18_28560, gsn:YC6258_03849, ssq:SSUD9_1262, mas:Mahau_0434, hol:HORIV_24210, pdx:Psed_4768, mfe:Mefer_1472, sst:SSUST3_0608, psf:PSE_3210, ssk:SSUD12_1273, srp:SSUST1_1158, pbk:Back11_57910, snu:SPNA45_00990, ssui:T15_0775, rum:CK1_05510, ssi:SSU1217, lpl:lp_0082, sst:SSUST3_1652, nfn:NFRAN_1376, nga:Ngar_c06000, ssb:SSUBM407_1670, ssb:SSUBM407_1671, cace:CACET_c00600, metz:METMT2_0518, metb:AW729_06750, sst:SSUST3_1050, bcir:C2I06_09765, ebw:BWG_0239, ddc:Dd586_0521, sst:SSUST3_1049, blg:BIL_19840, noa:BKM31_32915, ssui:T15_2202, ssb:SSUBM407_1992, ssu:SSU05_2145, mfol:DXT68_14260, srp:SSUST1_1435, pbor:BSF38_00473, vbs:EGM51_15505, lje:BUE77_07795, lagg:B0E33_10030, vei:Veis_0353, ssut:TL13_0337, ssui:T15_0753, pbv:AR543_02045, ssk:SSUD12_1578, sst:SSUST3_0027, ssu:SSU05_0756, sxi:SXIM_43020, cbe:Cbei_0735, shy:SHJG_0670, ssq:SSUD9_0535, llm:llmg_2331, mbas:ALGA_0544, ssb:SSUBM407_0260, srp:SSUST1_1602, ifl:C1H71_08995, ssui:T15_1490, ssui:T15_0013, ssui:T15_0771, fma:FMG_1365, sst:SSUST3_1634, ssk:SSUD12_1579, psee:FRP1_04770, rpc:RPC_0660, rsa:RSal33209_0845, llu:AKJ09_01258, bgy:BGLY_4536, noh:G5V57_16060, ssk:SSUD12_2125, rhj:HZY79_12550, ssq:SSUD9_0753, ssq:SSUD9_1863, ssui:T15_1814, ssui:T15_1453, mgos:DIU38_006105